De Novo Triacylglycerol Biosynthesis TG(18:1(9Z)/22:2(13Z,16Z)/22:4(7Z,10Z,13Z,16Z)) (SMP0022422, PW023297)

Organism: Homo sapiens
Category: Metabolic

Reactions:
1. NADH + Dihydroxyacetone phosphate + Hydrogen Ion => NAD + Glycerol 3-phosphate; enzyme: Glycerol-3-phosphate dehydrogenase [NAD(+)], cytoplasmic (GPD1)
2. Oleoyl-CoA + Glycerol 3-phosphate => Coenzyme A + LPA(18:1(9Z)/0:0); enzyme: Glycerol-3-phosphate acyltransferase 1, mitochondrial (GPAM)
3. LPA(18:1(9Z)/0:0) + Docosadienoyl-CoA => Coenzyme A + PA(18:1(9Z)/22:2(13Z,16Z)); enzyme: 1-acyl-sn-glycerol-3-phosphate acyltransferase alpha (AGPAT1)
4. Water + PA(18:1(9Z)/22:2(13Z,16Z)) => DG(18:1(9Z)/22:2(13Z,16Z)/0:0) + Phosphate; enzyme: Phosphatidate phosphatase LPIN1 (LPIN1)
5. DG(18:1(9Z)/22:2(13Z,16Z)/0:0) + Adrenoyl-CoA => Coenzyme A + TG(18:1(9Z)/22:2(13Z,16Z)/22:4(7Z,10Z,13Z,16Z)); enzyme: Diacylglycerol O-acyltransferase 1 (DGAT1)

Linked pathways:
Glycolysis via Dihydroxyacetone phosphate

Proteins:
Glycerol-3-phosphate acyltransferase 1, mitochondrial (GPAM, Q9HCL2); Glycerol-3-phosphate dehydrogenase [NAD(+)], cytoplasmic (GPD1, P21695); 1-acyl-sn-glycerol-3-phosphate acyltransferase alpha (AGPAT1, Q99943); Diacylglycerol O-acyltransferase 1 (DGAT1, O75907); Phosphatidate phosphatase LPIN1 (LPIN1, Q14693)

Metabolites:
Adrenoyl-CoA; Coenzyme A; DG(18:1(9Z)/22:2(13Z,16Z)/0:0); Dihydroxyacetone phosphate; Docosadienoyl-CoA; Glycerol 3-phosphate; Hydrogen Ion; LPA(18:1(9Z)/0:0); NAD; NADH; Oleoyl-CoA; PA(18:1(9Z)/22:2(13Z,16Z)); Phosphate; TG(18:1(9Z)/22:2(13Z,16Z)/22:4(7Z,10Z,13Z,16Z)); Water

Description:
A triglyceride (TG, triacylglycerol, TAG, or triacylglyceride) is an ester derived from glycerol and three fatty acids. Triglycerides are the main constituents of body fat in humans and other animals, as well as vegetable fat. They are also present in the blood to enable the bidirectional transference of adipose fat and blood glucose from the liver, and are a major component of human skin oils. (Wikipedia) De novo biosynthesis of triglycerides is also known as the phosphatidic acid pathway, and it is mainly associated with the liver and adipose tissue. All membrane-localized enzymes are coloured dark green in the image. First, dihydroxyacetone phosphate (or glycerone phosphate) from glycolysis is used by the cytosolic enzyme glycerol-3-phosphate dehydrogenase [NAD(+)] to synthesize sn-glycerol 3-phosphate. Second, the mitochondrial outer membrane enzyme glycerol-3-phosphate acyltransferase esterifies an acyl-group to the sn-1 position of sn-glycerol 3-phosphate to form 1-acyl-sn-glycerol 3-phosphate (lysophosphatidic acid or LPA). The next three steps are localized to the endoplasmic reticulum membrane. The enzyme 1-acyl-sn-glycerol-3-phosphate acyltransferase converts LPA into phosphatidic acid (1,2-diacyl-sn-glycerol 3-phosphate) by esterifying an acyl-group to the sn-2 position of the glycerol backbone. Next, magnesium-dependent phosphatidate phosphatase catalyzes the conversion of phosphatidic acid into diacylglycerol. Last, the enzyme diacylglycerol O-acyltransferase synthesizes triacylglycerol from diacylglycerol and a fatty acyl-CoA.

References:
PMID 18238778, PMID 21873652, PMID 16214399, PMID 8944226, PMID 24549054, PMID 7772607, PMID 14702039, PMID 17974005